A KEGG organism pathway
Organism: Staphylococcus aureus subsp. aureus 55/2053 (Prokaryotes > Bacteria > Bacilli > Staphylococcus)
Projected from a reference pathway through KEGG orthologs, so not all of it need apply to this organism.

Reactions
- Anthraniloyl-CoA => 2-Methylquinolin-4-ol. Anthraniloyl-CoA + 2 Malonyl-CoA <=> 2-Methylquinolin-4-ol + 3 CO2 + 3 CoA (R12049, EC 2.3.1.-). Catalysed by acyl carrier protein: SAAG_01830.
- O-Phospho-L-serine => N-[(2S)-2-Amino-2-carboxyethyl]-L-glutamate. O-Phospho-L-serine + L-Glutamate <=> N-[(2S)-2-Amino-2-carboxyethyl]-L-glutamate + Orthophosphate (R11705, EC 2.5.1.140). Catalysed by N-(2-amino-2-carboxyethyl)-L-glutamate synthase: SAAG_00600.
- N-[(2S)-2-Amino-2-carboxyethyl]-L-glutamate => L-2,3-Diaminopropanoate. N-[(2S)-2-Amino-2-carboxyethyl]-L-glutamate + NAD+ + H2O <=> 2-Oxoglutarate + L-2,3-Diaminopropanoate + NADH + H+ (R11655, EC 1.5.1.51). Catalysed by N-[(2S)-2-amino-2-carboxyethyl]-L-glutamate dehydrogenase: SAAG_00601.

This pathway is Biosynthesis of various antibiotics - Staphylococcus aureus subsp. aureus 55/2053.
KEGG pathway saua00998
Class: Metabolism > Biosynthesis of other secondary metabolites
